One subsystem of model_modified (SysBioChalmers/EnzymeConstrained_humanModels), a genome-scale metabolic model of Homo sapiens: 2446 reactions and 523 genes (part 7 of 13).

reaction | equation | compartment | EC | gene rule | PMID
HMR_5857 | lysine [cytosol] + Na+ [extracellular] + phenylalanine [extracellular] -> lysine [extracellular] + Na+ [cytosol] + phenylalanine [cytosol] | several | - | SLC7A6 | 14770309, 14770310
HMR_5910 | lysine [extracellular] + serine [cytosol] -> lysine [cytosol] + serine [extracellular] | several | - | SLC7A9 or SLC7A6 or SLC3A1 | 14770309, 14770310
HMR_5842 | lysine [cytosol] + Na+ [extracellular] + serine [extracellular] -> lysine [extracellular] + Na+ [cytosol] + serine [cytosol] | several | - | SLC7A6 or SLC3A1 or SLC7A7 | 14770309, 14770310
HMR_5911 | lysine [extracellular] + methionine [cytosol] -> lysine [cytosol] + methionine [extracellular] | several | - | SLC7A9 or SLC7A6 or SLC3A1 | 14770309, 14770310
HMR_5847 | lysine [cytosol] + methionine [extracellular] + Na+ [extracellular] -> lysine [extracellular] + methionine [cytosol] + Na+ [cytosol] | several | - | SLC7A6 | 14770309, 14770310
HMR_5912 | lysine [extracellular] + tryptophan [cytosol] -> lysine [cytosol] + tryptophan [extracellular] | several | - | SLC7A9 or SLC7A6 or SLC3A1 | 14770309, 14770310
HMR_5852 | lysine [cytosol] + Na+ [extracellular] + tryptophan [extracellular] -> lysine [extracellular] + Na+ [cytosol] + tryptophan [cytosol] | several | - | SLC7A6 | 14770309, 14770310
HMR_5913 | lysine [extracellular] + phenylalanine [cytosol] -> lysine [cytosol] + phenylalanine [extracellular] | several | - | SLC7A9 or SLC7A6 or SLC3A1 | 14770309, 14770310
HMR_5862 | lysine [cytosol] + Na+ [extracellular] + tyrosine [extracellular] -> lysine [extracellular] + Na+ [cytosol] + tyrosine [cytosol] | several | - | SLC7A6 | 14770309, 14770310
HMR_5914 | lysine [extracellular] + tyrosine [cytosol] -> lysine [cytosol] + tyrosine [extracellular] | several | - | SLC7A9 or SLC7A6 or SLC3A1 | 14770309, 14770310
HMR_5877 | lysine [cytosol] + Na+ [extracellular] + proline [extracellular] -> lysine [extracellular] + Na+ [cytosol] + proline [cytosol] | several | - | SLC7A6 | 14770309, 14770310
HMR_5917 | lysine [extracellular] + proline [cytosol] -> lysine [cytosol] + proline [extracellular] | several | - | SLC7A9 or SLC7A6 or SLC3A1 | 14770309, 14770310
HMR_5887 | lysine [cytosol] + Na+ [extracellular] + valine [extracellular] -> lysine [extracellular] + Na+ [cytosol] + valine [cytosol] | several | - | SLC7A6 | 14770309, 14770310
HMR_5919 | lysine [extracellular] + valine [cytosol] -> lysine [cytosol] + valine [extracellular] | several | - | SLC7A9 or SLC7A6 or SLC3A1 | 14770309, 14770310
HMR_5892 | lysine [cytosol] + Na+ [extracellular] + threonine [extracellular] -> lysine [extracellular] + Na+ [cytosol] + threonine [cytosol] | several | - | SLC7A6 | 14770309, 14770310
HMR_5920 | lysine [extracellular] + threonine [cytosol] -> lysine [cytosol] + threonine [extracellular] | several | - | SLC7A9 or SLC7A6 or SLC3A1 | 14770309, 14770310
HMR_6302 | lysine [cytosol] + ornithine [mitochondria] + H+ [inner mitochondria] -> H+ [mitochondria] + lysine [mitochondria] + ornithine [cytosol] | several | - | SLC25A15 or SLC25A2 | 14598172
HMR_6301 | lysine [mitochondria] + ornithine [cytosol] + H+ [inner mitochondria] -> H+ [mitochondria] + lysine [cytosol] + ornithine [mitochondria] | several | - | SLC25A15 or SLC25A2 | 14598172
HMR_5105 | H+ [cytosol] + ornithine [mitochondria] -> H+ [mitochondria] + ornithine [cytosol] | several | - | SLC25A15 or SLC25A2 | 14598172, 8132483
HMR_5864 | Na+ [extracellular] + ornithine [cytosol] + tyrosine [extracellular] -> Na+ [cytosol] + ornithine [extracellular] + tyrosine [cytosol] | several | - | SLC7A6 | 14770309, 14770310
HMR_5944 | ornithine [extracellular] + tryptophan [cytosol] -> ornithine [cytosol] + tryptophan [extracellular] | several | - | SLC7A9 or SLC7A6 or SLC3A1 | 14770309, 14770310
HMR_5879 | Na+ [extracellular] + ornithine [cytosol] + proline [extracellular] -> Na+ [cytosol] + ornithine [extracellular] + proline [cytosol] | several | - | SLC7A6 | 14770309, 14770310
HMR_5945 | ornithine [extracellular] + phenylalanine [cytosol] -> ornithine [cytosol] + phenylalanine [extracellular] | several | - | SLC7A9 or SLC7A6 or SLC3A1 | 14770309, 14770310
HMR_5889 | Na+ [extracellular] + ornithine [cytosol] + valine [extracellular] -> Na+ [cytosol] + ornithine [extracellular] + valine [cytosol] | several | - | SLC7A6 | 14770309, 14770310
HMR_5946 | ornithine [extracellular] + tyrosine [cytosol] -> ornithine [cytosol] + tyrosine [extracellular] | several | - | SLC7A9 or SLC7A6 or SLC3A1 | 14770309, 14770310
HMR_5894 | Na+ [extracellular] + ornithine [cytosol] + threonine [extracellular] -> Na+ [cytosol] + ornithine [extracellular] + threonine [cytosol] | several | - | SLC7A6 | 14770309, 14770310
HMR_5949 | ornithine [extracellular] + proline [cytosol] -> ornithine [cytosol] + proline [extracellular] | several | - | SLC7A9 or SLC7A6 or SLC3A1 | 14770309, 14770310
HMR_5527 | proline [cytosol] + tryptophan [extracellular] <-> proline [extracellular] + tryptophan [cytosol] | several | - | SLC7A5 or ABCA1 | 14770309, 14770310
HMR_5544 | proline [cytosol] + tyrosine [extracellular] <-> proline [extracellular] + tyrosine [cytosol] | several | - | SLC7A5 | 14770309, 14770310
HMR_5564 | proline [cytosol] + valine [extracellular] <-> proline [extracellular] + valine [cytosol] | several | - | SLC7A5 | 14770309, 14770310
HMR_5565 | proline [cytosol] + threonine [extracellular] <-> proline [extracellular] + threonine [cytosol] | several | - | SLC7A5 | 14770309, 14770310
HMR_5740 | Na+ [extracellular] + proline [extracellular] + serine [cytosol] -> Na+ [cytosol] + proline [cytosol] + serine [extracellular] | several | - | SLC7A6 | 14770309, 14770310
HMR_5641 | Na+ [extracellular] + proline [cytosol] + serine [extracellular] -> Na+ [cytosol] + proline [extracellular] + serine [cytosol] | several | - | SLC7A6 or SLC7A5 | 14770309, 14770310
HMR_5741 | methionine [cytosol] + Na+ [extracellular] + proline [extracellular] -> methionine [extracellular] + Na+ [cytosol] + proline [cytosol] | several | - | SLC7A6 | 14770309, 14770310
HMR_5656 | methionine [extracellular] + Na+ [extracellular] + proline [cytosol] -> methionine [cytosol] + Na+ [cytosol] + proline [extracellular] | several | - | SLC7A6 or SLC7A5 | 14770309, 14770310
HMR_5771 | methionine [cytosol] + Na+ [extracellular] + valine [extracellular] -> methionine [extracellular] + Na+ [cytosol] + valine [cytosol] | several | - | SLC7A6 | 14770309, 14770310
HMR_5658 | methionine [extracellular] + Na+ [extracellular] + valine [cytosol] -> methionine [cytosol] + Na+ [cytosol] + valine [extracellular] | several | - | SLC7A6 or SLC7A5 | 14770309, 14770310
HMR_5786 | methionine [cytosol] + Na+ [extracellular] + threonine [extracellular] -> methionine [extracellular] + Na+ [cytosol] + threonine [cytosol] | several | - | SLC7A6 | 14770309, 14770310
HMR_5659 | methionine [extracellular] + Na+ [extracellular] + threonine [cytosol] -> methionine [cytosol] + Na+ [cytosol] + threonine [extracellular] | several | - | SLC7A6 or SLC7A5 | 14770309, 14770310
HMR_5091 | threonine [extracellular] -> threonine [cytosol] | several | - | SLC7A2 or SLC7A8 or SLC7A5 or SLC36A1 or SLC7A10 or SLC7A1 or SLC43A1 or SLC7A7 or SLC7A3 or SLC43A2 or SLC3A2 | 12930836, 16288981, 911815, 10049700, 10574970, 11389679, 11557028, 11564694, 12824232, 14574404
HMR_5509 | serine [cytosol] + threonine [extracellular] <-> serine [extracellular] + threonine [cytosol] | several | - | SLC7A5 | 14770309, 14770310
HMR_5079 | serine [extracellular] -> serine [cytosol] | several | - | SLC7A2 or SLC7A8 or SLC7A5 or SLC36A1 or SLC7A10 or SLC7A1 or SLC43A1 or SLC7A7 or SLC7A3 or SLC43A2 or SLC3A2 | 12930836, 16288981, 911815, 10049700, 10574970, 11389679, 11557028, 11564694, 12824232, 14574404
HMR_5501 | serine [cytosol] + tryptophan [extracellular] <-> serine [extracellular] + tryptophan [cytosol] | several | - | SLC7A5 | 14770309, 14770310
HMR_5503 | serine [cytosol] + tyrosine [extracellular] <-> serine [extracellular] + tyrosine [cytosol] | several | - | SLC7A5 | 14770309, 14770310
HMR_5508 | serine [cytosol] + valine [extracellular] <-> serine [extracellular] + valine [cytosol] | several | - | SLC7A5 | 14770309, 14770310
HMR_5636 | Na+ [extracellular] + serine [extracellular] + tryptophan [cytosol] -> Na+ [cytosol] + serine [cytosol] + tryptophan [extracellular] | several | - | SLC7A6 or SLC7A5 | 14770309, 14770310
HMR_5665 | Na+ [extracellular] + serine [cytosol] + tryptophan [extracellular] -> Na+ [cytosol] + serine [extracellular] + tryptophan [cytosol] | several | - | SLC7A6 or SLC7A5 | 14770309, 14770310
HMR_5638 | Na+ [extracellular] + serine [extracellular] + tyrosine [cytosol] -> Na+ [cytosol] + serine [cytosol] + tyrosine [extracellular] | several | - | SLC7A6 or SLC7A5 | 14770309, 14770310
HMR_5695 | Na+ [extracellular] + serine [cytosol] + tyrosine [extracellular] -> Na+ [cytosol] + serine [extracellular] + tyrosine [cytosol] | several | - | SLC7A6 | 14770309, 14770310
HMR_5643 | Na+ [extracellular] + serine [extracellular] + valine [cytosol] -> Na+ [cytosol] + serine [cytosol] + valine [extracellular] | several | - | SLC7A6 or SLC7A5 | 14770309, 14770310
HMR_5770 | Na+ [extracellular] + serine [cytosol] + valine [extracellular] -> Na+ [cytosol] + serine [extracellular] + valine [cytosol] | several | - | SLC7A6 | 14770309, 14770310
HMR_5644 | Na+ [extracellular] + serine [extracellular] + threonine [cytosol] -> Na+ [cytosol] + serine [cytosol] + threonine [extracellular] | several | - | SLC7A6 or SLC1A5 or SLC1A4 | 14770309, 14770310
HMR_5785 | Na+ [extracellular] + serine [cytosol] + threonine [extracellular] -> Na+ [cytosol] + serine [extracellular] + threonine [cytosol] | several | - | SLC7A6 or SLC1A5 or SLC1A4 | 14770309, 14770310
HMR_6374 | H+ [extracellular] + serine [extracellular] -> H+ [cytosol] + serine [cytosol] | several | - | SLC36A1 or SLC36A4 or SLC36A3 or SLC36A2 | 12748860
HMR_8687 | cystine [extracellular] + serine [cytosol] -> cystine [cytosol] + serine [extracellular] | several | - | SLC7A9 or SLC7A6 or SLC3A1 | -
HMR_6375 | Na+ [extracellular] + serine [extracellular] -> Na+ [cytosol] + serine [cytosol] | several | - | SLC6A15 or SLC38A1 or SLC38A2 or SLC38A4 or SLC6A19 or SLC6A14 | 12845534, 10823827, 11452978, 15632147
HMR_4468 | serine [cytosol] <-> serine [peroxisome] | several | - | - | -
HMR_6381 | H+ [cytosol] + Na+ [extracellular] + serine [extracellular] -> H+ [extracellular] + Na+ [cytosol] + serine [cytosol] | several | - | SLC38A5 or SLC38A1 or SLC38A2 or SLC38A4 or SLC6A14 | 12845534
HMR_8735 | H+ [cytosol] + 2 Na+ [extracellular] + serine [extracellular] -> H+ [extracellular] + 2 Na+ [cytosol] + serine [cytosol] | several | - | SLC38A5 | -
HMR_9600 | chloride [extracellular] + 2 Na+ [extracellular] + serine [extracellular] -> chloride [cytosol] + 2 Na+ [cytosol] + serine [cytosol] | several | - | SLC6A9 or SLC6A14 | -
Serine Transport by B0At3 | chloride [extracellular] + Na+ [extracellular] + serine [extracellular] -> chloride [cytosol] + Na+ [cytosol] + serine [cytosol] | several | - | CLTRN or SLC6A18 | -
HMR_5530 | threonine [cytosol] + tryptophan [extracellular] <-> threonine [extracellular] + tryptophan [cytosol] | several | - | SLC7A5 or ABCA1 | 14770309, 14770310
HMR_5326 | Na+ [extracellular] + threonine [extracellular] -> Na+ [cytosol] + threonine [cytosol] | several | - | SLC6A15 or SLC38A1 or SLC38A2 or SLC38A4 or SLC6A14 | 12845534, 10823827, 11452978, 15632147
HMR_5547 | threonine [cytosol] + tyrosine [extracellular] <-> threonine [extracellular] + tyrosine [cytosol] | several | - | SLC7A5 or SLC4A5 | 14770309, 14770310
HMR_5572 | threonine [cytosol] + valine [extracellular] <-> threonine [extracellular] + valine [cytosol] | several | - | SLC7A5 | 14770309, 14770310
HMR_5787 | Na+ [extracellular] + threonine [extracellular] + tryptophan [cytosol] -> Na+ [cytosol] + threonine [cytosol] + tryptophan [extracellular] | several | - | SLC7A6 | 14770309, 14770310
HMR_5674 | Na+ [extracellular] + threonine [cytosol] + tryptophan [extracellular] -> Na+ [cytosol] + threonine [extracellular] + tryptophan [cytosol] | several | - | SLC7A6 or SLC7A5 | 14770309, 14770310
HMR_5789 | Na+ [extracellular] + threonine [extracellular] + tyrosine [cytosol] -> Na+ [cytosol] + threonine [cytosol] + tyrosine [extracellular] | several | - | SLC7A6 | 14770309, 14770310
HMR_5704 | Na+ [extracellular] + threonine [cytosol] + tyrosine [extracellular] -> Na+ [cytosol] + threonine [extracellular] + tyrosine [cytosol] | several | - | SLC7A6 | 14770309, 14770310
HMR_5792 | Na+ [extracellular] + proline [cytosol] + threonine [extracellular] -> Na+ [cytosol] + proline [extracellular] + threonine [cytosol] | several | - | SLC7A6 | 14770309, 14770310
HMR_5742 | Na+ [extracellular] + proline [extracellular] + tryptophan [cytosol] -> Na+ [cytosol] + proline [cytosol] + tryptophan [extracellular] | several | - | SLC7A6 | 14770309, 14770310
HMR_5671 | Na+ [extracellular] + proline [cytosol] + tryptophan [extracellular] -> Na+ [cytosol] + proline [extracellular] + tryptophan [cytosol] | several | - | SLC7A6 or SLC7A5 | 14770309, 14770310
HMR_5744 | Na+ [extracellular] + proline [extracellular] + tyrosine [cytosol] -> Na+ [cytosol] + proline [cytosol] + tyrosine [extracellular] | several | - | SLC7A6 | 14770309, 14770310
HMR_5701 | Na+ [extracellular] + proline [cytosol] + tyrosine [extracellular] -> Na+ [cytosol] + proline [extracellular] + tyrosine [cytosol] | several | - | SLC7A6 | 14770309, 14770310
HMR_5748 | Na+ [extracellular] + proline [extracellular] + valine [cytosol] -> Na+ [cytosol] + proline [cytosol] + valine [extracellular] | several | - | SLC7A6 | 14770309, 14770310
HMR_5777 | Na+ [extracellular] + proline [cytosol] + valine [extracellular] -> Na+ [cytosol] + proline [extracellular] + valine [cytosol] | several | - | SLC7A6 | 14770309, 14770310
HMR_5749 | Na+ [extracellular] + proline [extracellular] + threonine [cytosol] -> Na+ [cytosol] + proline [cytosol] + threonine [extracellular] | several | - | SLC7A6 | 14770309, 14770310
Transport of L-Proline   via Proton Symport, Reversible, Lysosomal | H+ [lysosome] + proline [lysosome] <-> H+ [cytosol] + proline [cytosol] | several | 1.14.11.2 | SLC36A1 | 11390972, 11959859
Aspartate Intake by System Asct-1 Transporter | aspartate [extracellular] + Na+ [extracellular] + proline [cytosol] -> aspartate [cytosol] + Na+ [cytosol] + proline [extracellular] | several | - | SLC1A4 | 14502423, 11824937
HMR_3863 | 3-sulfinoalanine [cytosol] + aspartate [mitochondria] <-> 3-sulfinoalanine [mitochondria] + aspartate [cytosol] | several | - | SLC25A13 or SLC25A12 | -
HMR 3864 | 3-sulfinoalanine [mitochondria] + glutamate [cytosol] + H+ [inner mitochondria] -> 3-sulfinoalanine [cytosol] + glutamate [mitochondria] + H+ [mitochondria] | several | - | SLC25A13 or SLC25A12 | -
HMR_6373 | H+ [extracellular] + proline [extracellular] -> H+ [cytosol] + proline [cytosol] | several | - | SLC36A1 or SLC36A4 or SLC36A3 or SLC36A2 | 12748860
Glutamate Intake by System Asct-1 Transporter | glutamate [extracellular] + Na+ [extracellular] + proline [cytosol] -> glutamate [cytosol] + Na+ [cytosol] + proline [extracellular] | several | - | SLC1A4 | 14502423, 11824937
HMR_4931 | cystine [extracellular] + glutamate [cytosol] -> cystine [cytosol] + glutamate [extracellular] | several | - | SLC7A11 or SLC3A2 | 14770309, 14770310
HMR_4932 | glutamate [extracellular] + H+ [extracellular] + K+ [cytosol] + 3 Na+ [extracellular] -> glutamate [cytosol] + H+ [cytosol] + K+ [extracellular] + 3 Na+ [cytosol] | several | - | SLC1A3 or SLC1A6 or SLC1A1 or SLC1A2 or SLC1A7 | 14530974
HMR_5332 | ATP [cytosol] + glutamate [cytosol] + H2O [cytosol] -> ADP [cytosol] + glutamate [extracellular] + Pi [cytosol] | several | - | SLC17A6 or SLC17A7 or SLC17A8 | -
HMR_5330 | glutamate [extracellular] + Na+ [extracellular] -> glutamate [cytosol] + Na+ [cytosol] | several | - | SLC1A3 or SLC1A6 or SLC1A1 or SLC1A2 or SLC1A7 or SLC6A19 or SLC25A20 | 10823827
HMR_3825 | aspartate [mitochondria] + glutamate [cytosol] + H+ [inner mitochondria] -> aspartate [cytosol] + glutamate [mitochondria] + H+ [mitochondria] | several | - | SLC25A13 or SLC25A12 | 14598172, 18406340
HMR_5122 | glutamate [cytosol] + H+ [cytosol] -> glutamate [mitochondria] + H+ [mitochondria] | several | - | SLC25A22 or SLC25A18 | 14598172, 8132483
Orotate-Glutamate Antiport | glutamate [cytosol] + orotate [extracellular] <-> glutamate [extracellular] + orotate [cytosol] | several | 3.1.1.31 | SLC22A7 | -
Glutamate Transport by B0At3 | chloride [extracellular] + glutamate [extracellular] + Na+ [extracellular] -> chloride [cytosol] + glutamate [cytosol] + Na+ [cytosol] | several | - | CLTRN or SLC6A18 | -
HMR_8938 | 2 Na+ [extracellular] + proline [extracellular] -> 2 Na+ [cytosol] + proline [cytosol] | several | - | SLC6A7 | -
HMR 9617 | chloride [extracellular] + Na+ [extracellular] + proline [extracellular] -> chloride [cytosol] + Na+ [cytosol] + proline [cytosol] | several | - | SLC6A7 | -
Transport of L-Proline by the Apical Imino Amino Acid Transporters | chloride [extracellular] + 2 Na+ [extracellular] + proline [extracellular] -> chloride [cytosol] + 2 Na+ [cytosol] + proline [cytosol] | several | - | CLTRN or SLC6A20 | 19657969, 15632147, 18195088, 18400692
HMR_5794 | Na+ [extracellular] + threonine [extracellular] + valine [cytosol] -> Na+ [cytosol] + threonine [cytosol] + valine [extracellular] | several | - | SLC7A6 | 14770309, 14770310
HMR_5779 | Na+ [extracellular] + threonine [cytosol] + valine [extracellular] -> Na+ [cytosol] + threonine [extracellular] + valine [cytosol] | several | - | SLC7A6 | 14770309, 14770310
Transport of L-Threonine by Atb0 Transporter | chloride [extracellular] + 2 Na+ [extracellular] + threonine [extracellular] -> chloride [cytosol] + 2 Na+ [cytosol] + threonine [cytosol] | several | - | SLC6A14 | 18195088
HMR_5952 | ornithine [extracellular] + threonine [cytosol] -> ornithine [cytosol] + threonine [extracellular] | several | - | SLC7A9 or SLC7A6 or SLC3A1 | 14770309, 14770310
HMR_5089 | valine [cytosol] <-> valine [extracellular] | several | - | SLC7A2 or SLC7A8 or SLC7A5 or SLC36A1 or SLC7A1 or SLC43A1 or SLC7A7 or SLC7A3 or SLC43A2 or SLC3A2 | 12930836, 16288981, 911815, 10049700, 10574970, 11389679, 11557028, 11564694, 12824232, 14574404
HMR_5314 | Na+ [extracellular] + valine [extracellular] -> Na+ [cytosol] + valine [cytosol] | several | - | SLC6A15 or SLC6A19 or SLC6A14 | 12930836, 17322374
HMR_5529 | tryptophan [cytosol] + valine [extracellular] <-> tryptophan [extracellular] + valine [cytosol] | several | - | SLC7A5 or ABCA1 | 14770309, 14770310
HMR_5080 | tryptophan [cytosol] <-> tryptophan [extracellular] | several | - | SLC7A2 or SLC7A8 or SLC7A5 or SLC16A10 or SLC36A1 or SLC7A1 or SLC43A1 or SLC7A7 or SLC7A3 or SLC43A2 or SLC3A2 | 12930836, 16288981, 911815, 10049700, 10574970, 11389679, 11557028, 11564694, 12824232, 14574404
HMR_5317 | Na+ [extracellular] + tryptophan [extracellular] -> Na+ [cytosol] + tryptophan [cytosol] | several | - | SLC6A19 or SLC6A14 | -
HMR_5524 | tryptophan [cytosol] + tyrosine [extracellular] <-> tryptophan [extracellular] + tyrosine [cytosol] | several | - | SLC7A5 | 14770309, 14770310
HMR_5668 | Na+ [extracellular] + tryptophan [extracellular] + tyrosine [cytosol] -> Na+ [cytosol] + tryptophan [cytosol] + tyrosine [extracellular] | several | - | SLC7A6 or SLC7A5 | 14770309, 14770310
HMR_5697 | Na+ [extracellular] + tryptophan [cytosol] + tyrosine [extracellular] -> Na+ [cytosol] + tryptophan [extracellular] + tyrosine [cytosol] | several | - | SLC7A6 | 14770309, 14770310
HMR_5673 | Na+ [extracellular] + tryptophan [extracellular] + valine [cytosol] -> Na+ [cytosol] + tryptophan [cytosol] + valine [extracellular] | several | - | SLC7A6 or SLC7A5 | 14770309, 14770310
HMR_5772 | Na+ [extracellular] + tryptophan [cytosol] + valine [extracellular] -> Na+ [cytosol] + tryptophan [extracellular] + valine [cytosol] | several | - | SLC7A6 | 14770309, 14770310
Transport of L-Tryptophan by Atb0 Transporter | chloride [extracellular] + 2 Na+ [extracellular] + tryptophan [extracellular] -> chloride [cytosol] + 2 Na+ [cytosol] + tryptophan [cytosol] | several | - | SLC6A14 | 18195088
Transport of 3-Hydroxy-L-Kynurenine | tryptophan [cytosol] + 3-hydroxy-L-kynurenine [extracellular] <-> 3-hydroxy-L-kynurenine [cytosol] + tryptophan [extracellular] | several | - | SLC7A5 | -
Tyrptophan Transport by B0At3 | chloride [extracellular] + Na+ [extracellular] + tryptophan [extracellular] -> chloride [cytosol] + Na+ [cytosol] + tryptophan [cytosol] | several | - | CLTRN or SLC6A18 | -
HMR_5546 | tyrosine [cytosol] + valine [extracellular] <-> tyrosine [extracellular] + valine [cytosol] | several | - | SLC7A5 | 14770309, 14770310
HMR_5074 | tyrosine [cytosol] <-> tyrosine [extracellular] | several | - | SLC7A2 or SLC7A8 or SLC7A5 or SLC16A10 or SLC36A1 or SLC7A1 or SLC43A1 or SLC7A7 or SLC7A3 or SLC43A2 or SLC3A2 | 12930836, 16288981, 911815, 10049700, 10574970, 11389679, 11557028, 11564694, 12824232, 14574404
HMR_5318 | Na+ [extracellular] + tyrosine [extracellular] -> Na+ [cytosol] + tyrosine [cytosol] | several | - | SLC6A19 or SLC6A14 | -
HMR_5774 | Na+ [extracellular] + tyrosine [cytosol] + valine [extracellular] -> Na+ [cytosol] + tyrosine [extracellular] + valine [cytosol] | several | - | SLC7A6 | 14770309, 14770310
HMR_5703 | Na+ [extracellular] + tyrosine [extracellular] + valine [cytosol] -> Na+ [cytosol] + tyrosine [cytosol] + valine [extracellular] | several | - | SLC7A6 | 14770309, 14770310
HMR_9598 | chloride [extracellular] + 2 Na+ [extracellular] + valine [extracellular] -> chloride [cytosol] + 2 Na+ [cytosol] + valine [cytosol] | several | - | SLC6A9 or SLC6A14 | -
HMR_5951 | ornithine [extracellular] + valine [cytosol] -> ornithine [cytosol] + valine [extracellular] | several | - | SLC7A9 or SLC7A6 or SLC3A1 | 14770309, 14770310
Valine Transport by B0At3 | chloride [extracellular] + Na+ [extracellular] + valine [extracellular] -> chloride [cytosol] + Na+ [cytosol] + valine [cytosol] | several | - | CLTRN or SLC6A18 | -
Transport of L-Tyrosine by Atb0 Transporter | chloride [extracellular] + 2 Na+ [extracellular] + tyrosine [extracellular] -> chloride [cytosol] + 2 Na+ [cytosol] + tyrosine [cytosol] | several | - | SLC6A14 | 18195088
Tyrosine Transport by B0At3 | chloride [extracellular] + Na+ [extracellular] + tyrosine [extracellular] -> chloride [cytosol] + Na+ [cytosol] + tyrosine [cytosol] | several | - | CLTRN or SLC6A18 | -
HMR_9597 | chloride [extracellular] + methionine [extracellular] + 2 Na+ [extracellular] -> chloride [cytosol] + methionine [cytosol] + 2 Na+ [cytosol] | several | - | SLC6A9 or SLC6A14 | -
Transport of Methionine by Y+Lat1 Or Y+Lat2 with Symporter of H | arginine [cytosol] + H+ [extracellular] + methionine [extracellular] -> arginine [extracellular] + H+ [cytosol] + methionine [cytosol] | several | - | SLC7A6 or SLC7A7 or SLC3A2 | 11546643, 18195088
Methionine Transport by B0At3 | chloride [extracellular] + methionine [extracellular] + Na+ [extracellular] -> chloride [cytosol] + methionine [cytosol] + Na+ [cytosol] | several | - | CLTRN or SLC6A18 | -
Transport of L-Phenylalanine by Atb0 Transporter | chloride [extracellular] + 2 Na+ [extracellular] + phenylalanine [extracellular] -> chloride [cytosol] + 2 Na+ [cytosol] + phenylalanine [cytosol] | several | - | SLC6A14 | 18195088
Transport of Phenylalanine by Y+Lat1 Or Y+Lat2 with Symport of H | arginine [cytosol] + H+ [extracellular] + phenylalanine [extracellular] -> arginine [extracellular] + H+ [cytosol] + phenylalanine [cytosol] | several | - | SLC7A6 or SLC7A7 or SLC3A2 | 11546643, 18195088
Phenylalanine Transport by B0At3 | chloride [extracellular] + Na+ [extracellular] + phenylalanine [extracellular] -> chloride [cytosol] + Na+ [cytosol] + phenylalanine [cytosol] | several | - | CLTRN or SLC6A18 | -
HMR_6321 | H+ [cytosol] + lysine [mitochondria] -> H+ [mitochondria] + lysine [cytosol] | several | - | SLC25A15 or SLC25A2 | 14598172, 8132483
HMR_8917 | lysine [extracellular] + Na+ [extracellular] -> lysine [cytosol] + Na+ [cytosol] | several | - | SLC22A5 or SLC6A14 | -
HMR_9596 | chloride [extracellular] + lysine [extracellular] + 2 Na+ [extracellular] -> chloride [cytosol] + lysine [cytosol] + 2 Na+ [cytosol] | several | - | SLC6A9 or SLC6A14 | -
Leucine Transport by B0At3 | chloride [extracellular] + leucine [extracellular] + Na+ [extracellular] -> chloride [cytosol] + leucine [cytosol] + Na+ [cytosol] | several | - | CLTRN or SLC6A18 | -
HMR_6325 | histidine [cytosol] + H+ [inner mitochondria] -> H+ [mitochondria] + histidine [mitochondria] | several | - | SLC25A2 | -
HMR_6326 | histidine [mitochondria] + H+ [inner mitochondria] -> H+ [mitochondria] + histidine [cytosol] | several | - | SLC25A2 | 14598172, 8132483
HMR_6384 | H+ [cytosol] + histidine [extracellular] + Na+ [extracellular] -> H+ [extracellular] + histidine [cytosol] + Na+ [cytosol] | several | - | SLC38A5 or SLC38A2 or SLC6A14 | 12845534
HMR 9593 | chloride [extracellular] + histidine [extracellular] + 2 Na+ [extracellular] -> chloride [cytosol] + histidine [cytosol] + 2 Na+ [cytosol] | several | - | SLC6A9 or SLC6A14 | -
HMR_6379 | homoserine [extracellular] + Na+ [extracellular] -> homoserine [cytosol] + Na+ [cytosol] | several | - | SLC7A2 or SLC7A1 or SLC7A3 | 12845534, 10823827, 11452978, 15632147
HMR_6383 | H+ [cytosol] + homoserine [extracellular] + Na+ [extracellular] -> H+ [extracellular] + homoserine [cytosol] + Na+ [cytosol] | several | - | SLC7A2 or SLC7A1 or SLC7A3 | 12845534
HMR_3850 | sarcosine [cytosol] <-> sarcosine [peroxisome] | several | - | - | -
HMR_6380 | glutamine [extracellular] + H+ [cytosol] + Na+ [extracellular] -> glutamine [cytosol] + H+ [extracellular] + Na+ [cytosol] | several | - | SLC38A5 or SLC38A1 or SLC38A2 or SLC38A4 or SLC6A14 | 12845534
Transport of L-Glutamine by Atb0 Transporter | chloride [extracellular] + glutamine [extracellular] + 2 Na+ [extracellular] -> chloride [cytosol] + glutamine [cytosol] + 2 Na+ [cytosol] | several | - | SLC6A14 | 18195088
Glutamine Transport by B0At3 | chloride [extracellular] + glutamine [extracellular] + Na+ [extracellular] -> chloride [cytosol] + glutamine [cytosol] + Na+ [cytosol] | several | - | CLTRN or SLC6A18 | -
HMR_6382 | asparagine [extracellular] + H+ [cytosol] + Na+ [extracellular] -> asparagine [cytosol] + H+ [extracellular] + Na+ [cytosol] | several | - | SLC38A5 or SLC38A1 or SLC38A2 or SLC38A4 or SLC6A14 | 12845534
Transport of L-Asparagine by Atb0 Transporter | asparagine [extracellular] + chloride [extracellular] + 2 Na+ [extracellular] -> asparagine [cytosol] + chloride [cytosol] + 2 Na+ [cytosol] | several | - | SLC6A14 | 18195088
Asparagine Transport by B0At3 | asparagine [extracellular] + chloride [extracellular] + Na+ [extracellular] -> asparagine [cytosol] + chloride [cytosol] + Na+ [cytosol] | several | - | CLTRN or SLC6A18 | -
Transport of Hydroxy-Proline | alanine [extracellular] + Na+ [extracellular] + trans-4-hydroxy-L-proline [cytosol] -> alanine [cytosol] + Na+ [cytosol] + trans-4-hydroxy-L-proline [extracellular] | several | - | SLC1A4 | 14502423, 17475673
Transport of L-Oh-Proline by the Apical Imino Amino Acid Transporters in Kidney And Intestine | chloride [extracellular] + 2 Na+ [extracellular] + trans-4-hydroxy-L-proline [extracellular] -> chloride [cytosol] + 2 Na+ [cytosol] + trans-4-hydroxy-L-proline [cytosol] | several | - | CLTRN or SLC6A20 | 19657969, 15632147, 18195088, 18400692, 19184091
Alanine Transport by B0At3 | alanine [extracellular] + chloride [extracellular] + Na+ [extracellular] -> alanine [cytosol] + chloride [cytosol] + Na+ [cytosol] | several | - | CLTRN or SLC6A18 | -
HMR_9601 | beta-alanine [extracellular] + chloride [extracellular] + 2 Na+ [extracellular] -> beta-alanine [cytosol] + chloride [cytosol] + 2 Na+ [cytosol] | several | - | SLC6A6 or SLC6A9 or SLC6A14 | -
HMR_7736 | ATP [cytosol] + 3 beta-alanine [cytosol] + H2O [cytosol] -> ADP [cytosol] + 3 beta-alanine [extracellular] + Pi [cytosol] | several | - | SLC32A1 | -
HMR 9602 | beta-alanine [extracellular] + 2 chloride [extracellular] + 3 Na+ [extracellular] -> beta-alanine [cytosol] + 2 chloride [cytosol] + 3 Na+ [cytosol] | several | - | SLC6A12 | -
B-Alanine Secretion via Secretory Vesicle (ATP Driven) | ATP [cytosol] + beta-alanine [cytosol] + H2O [cytosol] -> ADP [cytosol] + beta-alanine [extracellular] + H+ [cytosol] + Pi [cytosol] | several | 2.3.1.65 | SLC32A1 | 12750892, 15383652
Transport of Beta Alanine by Pat1 in Renal And Intestinal Cells | beta-alanine [extracellular] + H+ [extracellular] -> beta-alanine [cytosol] + H+ [cytosol] | several | - | SLC36A1 | 17123464, 18400692, 15345686, 18195088
HMR 9603 | betaine [extracellular] + 2 chloride [extracellular] + 3 Na+ [extracellular] -> betaine [cytosol] + 2 chloride [cytosol] + 3 Na+ [cytosol] | several | - | SLC6A12 | -
HMR 9613 | 4-aminobutyrate [extracellular] + chloride [extracellular] + 2 Na+ [extracellular] -> 4-aminobutyrate [cytosol] + chloride [cytosol] + 2 Na+ [cytosol] | several | - | SLC6A13 or SLC6A11 or SLC6A1 | -
HMR 9620 | chloride [extracellular] + choline [extracellular] + Na+ [extracellular] -> chloride [cytosol] + choline [cytosol] + Na+ [cytosol] | several | - | SLC5A7 | -
HMR_4954 | choline [cytosol] <-> choline [extracellular] | several | - | SLC44A1 or SLC22A2 or SLC44A2 or SLC44A5 or SLC44A3 or SLC22A1 or SLC22A5 or SLC44A4 | 16636297, 18632827, 8707261
HMR_7734 | choline [extracellular] + Na+ [extracellular] -> choline [cytosol] + Na+ [cytosol] | several | - | SLC5A7 | -
Chloride Transport via Hydroxide Antiport (2:1) | 2 chloride [extracellular] + H2O [cytosol] -> 2 chloride [cytosol] + H2O [extracellular] | several | 2.7.3.2 | SLC26A6 | 12759755
Neurotransmitter:Sodium Symporter (Nss) Tcdb:2.A.22.3.3 | chloride [extracellular] + Na+ [extracellular] + taurine [extracellular] -> chloride [cytosol] + Na+ [cytosol] + taurine [cytosol] | several | 2.3.1.86 | SLC6A6 | 12719981
HMR_4986 | taurine [cytosol] <-> taurine [peroxisome] | several | - | SLC6A6 | -
HMR_5452 | Na+ [cytosol] + taurine [cytosol] <-> Na+ [peroxisome] + taurine [peroxisome] | several | - | SLC6A6 | -
Carnitine Transport by Atb0 | chloride [extracellular] + L-carnitine [extracellular] + 2 Na+ [extracellular] -> chloride [cytosol] + L-carnitine [cytosol] + 2 Na+ [cytosol] | several | - | SLC6A14 | -
HMR_8676 | L-carnitine [cytosol] <-> L-carnitine [extracellular] | several | - | SLC22A4 or SLC22A5 | -
HMR_8677 | L-carnitine [extracellular] + Na+ [extracellular] -> L-carnitine [cytosol] + Na+ [cytosol] | several | - | SLC22A16 or SLC22A15 or SLC22A5 | -
HMR_0158 | butyryl-CoA [mitochondria] + L-carnitine [cytosol] <-> butyryl-CoA [cytosol] + L-carnitine [mitochondria] | several | - | ELOVL5 or AGPAT4 or PNPLA3 or TAFAZZIN or LPCAT3 or LPGAT1 or MBOAT7 or ESCO1 or MBOAT2 or EGFR or OXSM or AGPAT3 or SLC33A1 or ELOVL6 or ESCO2 or LPCAT4 or HYAL3 or ELOVL2 | 14598172, 6361812, 8132483
Transport of Hexadecenoate (N-C16:1) via Carnitine Antiport, Mitochondrial | L-carnitine [mitochondria] + palmitolate [cytosol] <-> L-carnitine [cytosol] + palmitolate [mitochondria] | several | 2.7.1.91 | - | 22041191
HMR_2590 | L-carnitine [cytosol] -> L-carnitine [mitochondria] | several | - | SLC25A20 or SLC22A5 | 10460205, 1296165, 16288981, 17466261, 2199597, 6219439, 6361812, 8353366
HMR_3026 | L-carnitine [cytosol] <-> L-carnitine [peroxisome] | several | - | SLC22A5 | 10460205, 1296165, 16288981, 17466261, 2199597, 6219439, 6361812, 8353366
Esterification of Butyrylcoa to Butyrylcarnitine for Transport | butyryl-CoA + L-carnitine <-> CoA + O-butanoylcarnitine | peroxisome | - | CROT | 11356164
Transport of Bytyrylcarnitine from Peroxisomes | O-butanoylcarnitine [peroxisome] <-> O-butanoylcarnitine [cytosol] | several | - | SLC25A20 | -
Transport of Bytyrylcarnitine into Mitochondrial Matrix | O-butanoylcarnitine [cytosol] <-> O-butanoylcarnitine [mitochondria] | several | - | SLC25A20 | -
Esterification of Of Hexanoylcoa for Transport into Cytosol | hexanoyl-CoA + L-carnitine <-> CoA + Hexanoyl Carnitine | peroxisome | - | CROT | -
Transport of Hexanoylcarnitine into Cytosol | Hexanoyl Carnitine [peroxisome] <-> Hexanoyl Carnitine [cytosol] | several | - | SLC25A20 | -
HMR_2777 | L-carnitine [cytosol] <-> L-carnitine [endoplasmic reticulum] | several | - | SLC22A5 | 10460205, 1296165, 16288981, 17466261, 2199597, 6219439, 6361812, 8353366
L-Carnitine Outward Transport (H+ Antiport) | H+ [extracellular] + L-carnitine [cytosol] -> H+ [cytosol] + L-carnitine [extracellular] | several | - | SLC22A4 | 12883891
HMR_6274 | prostaglandin I2 [cytosol] <-> prostaglandin I2 [extracellular] | several | - | SLC22A10 | 12883891, 12856180, 11023036, 1554704, 18021224, 4553030, 793184, 8725559, 8781017, 12739169
HMR_6272 | prostaglandin G2 [cytosol] <-> prostaglandin G2 [extracellular] | several | - | SLC22A10 | 12883891, 12856180, 11023036, 1554704, 18021224, 4553030, 793184, 8725559, 8781017, 12739169
HMR_6271 | prostaglandin F2beta [cytosol] <-> prostaglandin F2beta [extracellular] | several | - | SLC22A10 | 12883891, 12856180, 11023036, 1554704, 18021224, 4553030, 793184, 8725559, 8781017, 12739169
HMR_6270 | prostaglandin F1alpha [cytosol] <-> prostaglandin F1alpha [extracellular] | several | - | SLC22A10 | 12883891, 12856180, 11023036, 1554704, 18021224, 4553030, 793184, 8725559, 8781017, 12739169
HMR_6267 | prostaglandin D3 [cytosol] <-> prostaglandin D3 [extracellular] | several | - | SLC22A10 | 12883891, 12856180, 11023036, 1554704, 18021224, 4553030, 793184, 8725559, 8781017, 12739169
HMR_5443 | ATP [cytosol] + glutathionyl-leukotriene C4 [cytosol] + H2O [cytosol] -> ADP [cytosol] + glutathionyl-leukotriene C4 [extracellular] + Pi [cytosol] | several | - | ABCC5 | -
HMR_8943 | arachidonate [extracellular] + Na+ [extracellular] -> arachidonate [cytosol] + Na+ [cytosol] | several | 6.2.1.- | SLC27A6 or SLC27A1 or SLC27A3 or SLC27A4 | -
Arachidonate (N-C18:1) Transport by FATP | arachidonate [extracellular] + ATP [cytosol] + CoA [cytosol] -> AMP [cytosol] + arachidonyl-CoA [cytosol] + PPi [cytosol] | several | - | SLC27A1 or SLC27A4 | -
HMR_3014 | arachidonyl-CoA [cytosol] + ATP [cytosol] + H2O [cytosol] -> ADP [cytosol] + arachidonyl-CoA [peroxisome] + Pi [cytosol] | several | - | IDH3G or PDZD4 or ABCD1 or SLC6A8 or PNCK or DUSP9 or SSR4 or SRPK3 or BCAP31 or PLXNB3 or L1CAM | 18619829
HMR_8660 | cholate [extracellular] + 2 Na+ [extracellular] -> cholate [cytosol] + 2 Na+ [cytosol] | several | - | SLC10A1 or SLC10A2 | -
HMR_1679 | 5beta-cholestane-3alpha,7alpha-diol [cytosol] <-> 5beta-cholestane-3alpha,7alpha-diol [mitochondria] | several | - | - | 12543708
HMR_1694 | 3alpha,7alpha-dihydroxy-5beta-cholestanate [cytosol] <-> 3alpha,7alpha-dihydroxy-5beta-cholestanate [mitochondria] | several | 2.3.1.176, 2.3.1.16 | ACAA1 or HADHB or MYO5B or ACAA2 | 12543708
HMR_1695 | 3alpha,7alpha-dihydroxy-5beta-cholestanate [cytosol] <-> 3alpha,7alpha-dihydroxy-5beta-cholestanate [endoplasmic reticulum] | several | - | - | 12543708
HMR_1696 | 3alpha,7alpha-dihydroxy-5beta-cholestanate [cytosol] + ATP [cytosol] + H2O [cytosol] -> 3alpha,7alpha-dihydroxy-5beta-cholestanate [peroxisome] + ADP [cytosol] + Pi [cytosol] | several | - | ABCD3 | 17173541

Subsystem: Transport reactions